592026.3 (emmamglass/ProbioticsAndWomensHealth): Benzoate degradation
Organism: Catonella morbi ATCC 51271
5 reactions and 3 genes.
The model file names no subsystems; reactions are grouped by the subsystem or pathway that their identifiers have in BiGG, VMH, KEGG or MetaCyc, so a group may be only a fragment of its pathway.
Identifiers like sng:SNE_A20580 are KEGG genes, often of other species, which seem to stand in for this genome's matching genes.

- 3-oxoadipate-enol-lactone + H2O ⇌ 3-Oxoadipate + H+ in the cytosol. 4-Carboxymethylbut-3-en-4-olide enol-lactonohydrolase (EC 3.1.1.24), encoded by sng:SNE_A20580.
- Catechol + O2 → 2-Hydroxymuconic semialdehyde + H+ in the cytosol. Catechol:oxygen 2,3-oxidoreductase(decyclizing) (EC 1.13.11.2), encoded by adc:FOC79_06425.
- 3-Sulfocatechol + H2O + O2 → 2 H+ + Sulfite + 2-Hydroxymuconate in the cytosol. 2,3-dihydroxybenzenesulfonate 2,3-dioxygenase (EC 1.13.11.2), encoded by adc:FOC79_06425.
- 2-Hydroxymuconate ⇌ 4-Oxalocrotonate in the cytosol. 4-oxalocrotonate tautomerase (EC 5.3.2.-, 5.3.2.6), encoded by adc:FOC79_03945.
- NADP + (S)-3-Hydroxybutyryl-CoA ⇌ NADPH + H+ + Acetoacetyl-CoA in the cytosol. (S)-3-Hydroxybutanoyl-CoA:NADP+ oxidoreductase (EC 1.1.1.157), no gene assigned.